One subsystem of Lactobacillus casei 32G (Tjmoutinho/Lactobacillus), a genome-scale metabolic model of Lacticaseibacillus casei 32G: 4 reactions and 2 genes.
The model file names no subsystems; reactions are grouped by the subsystem or pathway that their identifiers have in BiGG, VMH, KEGG or MetaCyc, so a group may be only a fragment of its pathway.

- H2O + H+ + Cyromazine ⇌ NH3 + N-Cyclopropylammeline in the cytosol. rxn04779 (EC 3.5.4.-), encoded by 1051652_._3_._peg_._1700.
- H2O + H+ + N-Cyclopropylammeline ⇌ NH3 + N-Cyclopropylammelide in the cytosol. rxn04780 (EC 3.5.4.-), encoded by 1051652_._3_._peg_._1700.
- H2O + H+ + N-Cyclopropylammelide ⇌ Cyanuric acid + Cyclopropylamine in the cytosol. rxn04781 (EC 3.5.4.-), encoded by 1051652_._3_._peg_._1700.
- H2O + Biuret ⇌ NH3 + Allophanate in the cytosol. biuret amidohydrolase (EC 3.5.1.84), encoded by 1051652_._3_._peg_._1513.

Subsystem: Atrazine degradation